# Metabolic pathways - Egretta garzetta (little egret) (part 2 of 13)
KEGG pathway egz01100
Organism: Egretta garzetta (little egret) (Eukaryotes > Animals > Birds > other Neoaves)
Genes are placed on KEGG's reference pathway by orthology. The organism may not use every step.
Only part of this genome's gene assignments is listed here.

## Pentose phosphate pathway (Pentose phosphate cycle) (module M00004, complete in this genome)
Step 4: D-Ribulose 5-phosphate <=> D-Xylulose 5-phosphate (R01529, EC 5.1.3.1). Catalysed by ribulose-phosphate 3-epimerase: RPE (104124346).
Step 5: From the product of step 3: D-Ribulose 5-phosphate <=> D-Ribose 5-phosphate. D-Ribose 5-phosphate <=> D-Ribulose 5-phosphate (R01056, EC 5.3.1.6). Catalysed by ribose 5-phosphate isomerase A: RPIA (104126988).
Step 6: D-Ribose 5-phosphate + D-Xylulose 5-phosphate <=> Sedoheptulose 7-phosphate + D-Glyceraldehyde 3-phosphate. Sedoheptulose 7-phosphate + D-Glyceraldehyde 3-phosphate <=> D-Ribose 5-phosphate + D-Xylulose 5-phosphate (R01641, EC 2.2.1.1). Catalysed by transketolase: TKT (104126732).
Step 7: Sedoheptulose 7-phosphate + D-Glyceraldehyde 3-phosphate <=> D-Erythrose 4-phosphate + D-Fructose 6-phosphate (R08575, EC 2.2.1.2). Catalysed by transaldolase: TALDO1 (104131364).
Step 8: D-Erythrose 4-phosphate + D-Xylulose 5-phosphate <=> D-Fructose 6-phosphate + D-Glyceraldehyde 3-phosphate. D-Fructose 6-phosphate + D-Glyceraldehyde 3-phosphate <=> D-Erythrose 4-phosphate + D-Xylulose 5-phosphate (R01067, EC 2.2.1.1). Catalysed by transketolase: TKT.
Step 9: D-Fructose 6-phosphate <=> alpha-D-Glucose 6-phosphate. alpha-D-Glucose 6-phosphate <=> D-Fructose 6-phosphate (R13199, EC 5.3.1.9). Catalysed by glucose-6-phosphate isomerase: GPI (104123662).
Step 10: alpha-D-Glucose 6-phosphate <=> beta-D-Glucose 6-phosphate (R02739, EC 5.3.1.9). Catalysed by glucose-6-phosphate isomerase: GPI.

## Glycolysis (Embden-Meyerhof pathway), glucose => pyruvate (module M00001, complete in this genome)
Step 1: alpha-D-Glucose <=> alpha-D-Glucose 6-phosphate. ATP + alpha-D-Glucose <=> ADP + alpha-D-Glucose 6-phosphate (R01786, EC 2.7.1.1, 2.7.1.2). Catalysed by hexokinase: HK1 (104124621), HKDC1 (104124622), HK3 (104128868), HK2 (104130346); glucokinase: GCK (104122939). Alternatively: alpha-D-Glucose + ADP <=> alpha-D-Glucose 6-phosphate + AMP (R09085, EC 2.7.1.147). Catalysed by ADP-dependent glucokinase: ADPGK (104130704).
Step 2: alpha-D-Glucose 6-phosphate <=> D-Fructose 6-phosphate. Reaction R13199 (GPI), as in step 9 of module M00004.
Step 3: D-Fructose 6-phosphate <=> D-Fructose 1,6-bisphosphate. ATP + D-Fructose 6-phosphate <=> ADP + D-Fructose 1,6-bisphosphate (R00756, EC 2.7.1.11). Catalysed by 6-phosphofructokinase 1: PFKP (104128531), PFKL (104131274).
Step 4: D-Fructose 1,6-bisphosphate <=> Glycerone phosphate + D-Glyceraldehyde 3-phosphate (R01068, EC 4.1.2.13). Catalysed by fructose-bisphosphate aldolase, class I: 104127484, ALDOC (104131940), ALDOB (104133683).
Step 5: Glycerone phosphate <=> D-Glyceraldehyde 3-phosphate. D-Glyceraldehyde 3-phosphate <=> Glycerone phosphate (R01015, EC 5.3.1.1). Catalysed by triosephosphate isomerase (TIM): TPI1 (104126537).
Step 6: D-Glyceraldehyde 3-phosphate <=> 3-Phospho-D-glyceroyl phosphate. D-Glyceraldehyde 3-phosphate + Orthophosphate + NAD+ <=> 3-Phospho-D-glyceroyl phosphate + NADH + H+ (R01061, EC 1.2.1.12). Catalysed by glyceraldehyde 3-phosphate dehydrogenase (phosphorylating): GAPDH (104126590).
Step 7: 3-Phospho-D-glyceroyl phosphate <=> 3-Phospho-D-glycerate. ATP + 3-Phospho-D-glycerate <=> ADP + 3-Phospho-D-glyceroyl phosphate (R01512, EC 2.7.2.3). Catalysed by phosphoglycerate kinase: PGK1 (104135704).
Step 8: 3-Phospho-D-glycerate <=> 2-Phospho-D-glycerate. 2-Phospho-D-glycerate <=> 3-Phospho-D-glycerate (R01518, EC 5.4.2.11). Catalysed by 2,3-bisphosphoglycerate-dependent phosphoglycerate mutase: PGAM1 (104132260); bisphosphoglycerate/phosphoglycerate mutase: BPGM (104134376).
Step 9: 2-Phospho-D-glycerate <=> Phosphoenolpyruvate. 2-Phospho-D-glycerate <=> Phosphoenolpyruvate + H2O (R00658, EC 4.2.1.11). Catalysed by enolase 1/2/3: ENO2 (104126538), ENO1 (104133362); enolase 4: ENO4 (104128606).
Step 10: Phosphoenolpyruvate <=> Pyruvate. ATP + Pyruvate <=> ADP + Phosphoenolpyruvate (R00200, EC 2.7.1.40). Catalysed by pyruvate kinase: PKM (104130824).

## GPI-anchor biosynthesis, core oligosaccharide (module M00065, complete in this genome)
Step 1: 1-Phosphatidyl-D-myo-inositol <=> (GlcNAc)1 (Ino-P)1. UDP-N-acetyl-D-glucosamine + 1-Phosphatidyl-D-myo-inositol <=> UDP + G00143 (R05916, EC 2.4.1.198). Catalysed by phosphatidylinositol N-acetylglucosaminyltransferase subunit A: PIGA (104127306); phosphatidylinositol N-acetylglucosaminyltransferase subunit H: PIGH (104122069); phosphatidylinositol N-acetylglucosaminyltransferase subunit C: PIGC (104132110); phosphatidylinositol N-acetylglucosaminyltransferase subunit Q: PIGQ (104127239); phosphatidylinositol N-acetylglucosaminyltransferase subunit P: PIGP (104128245); dolichol phosphate-mannose biosynthesis regulatory protein: DPM2 (104122380); phosphatidylinositol N-acetylglucosaminyltransferase subunit Y: PIGY (104122671).
Step 2: (GlcNAc)1 (Ino-P)1 <=> (GlcN)1 (Ino-P)1. G00143 + H2O <=> G00144 + Acetate (R05917, EC 3.5.1.89). Catalysed by N-acetylglucosaminylphosphatidylinositol deacetylase: PIGL (104121860).
Step 3: (GlcN)1 (Ino-P)1 <=> (GlcN)1 (Ino(acyl)-P)1. G00144 + Palmitoyl-CoA <=> G00145 + CoA (R05918, EC 2.3.-.-). Catalysed by glucosaminylphosphatidylinositol acyltransferase: PIGW (104121874).
Step 4: (GlcN)1 (Ino(acyl)-P)1 <=> (GlcN)1 (Ino(acyl)-P)1 (Man)1. Dolichyl phosphate D-mannose + G00145 <=> Dolichyl phosphate + G00146 (R05919, EC 2.4.1.-). Catalysed by GPI mannosyltransferase 1 subunit M: PIGM (104131544); GPI mannosyltransferase 1 subunit X: PIGX (104131321).
Step 5: (GlcN)1 (Ino(acyl)-P)1 (Man)1 <=> (GlcN)1 (Ino(acyl)-P)1 (Man)2. G00146 + Dolichyl phosphate D-mannose <=> G13128 + Dolichyl phosphate (R12350, EC 2.4.1.-). Catalysed by GPI mannosyltransferase 2: PIGV (104134884).
Step 6: (GlcN)1 (Ino(acyl)-P)1 (Man)2 <=> (GlcN)1 (Ino(acyl)-P)1 (Man)2 (EtN)1 (P)1. G13128 + Phosphatidylethanolamine <=> G00148 + 1,2-Diacyl-sn-glycerol (R12351, EC 2.7.-.-). Catalysed by GPI ethanolamine phosphate transferase 1: PIGN (104123464).
Step 7: (GlcN)1 (Ino(acyl)-P)1 (Man)2 (EtN)1 (P)1 <=> (GlcN)1 (Ino(acyl)-P)1 (Man)3 (EtN)1 (P)1. Dolichyl phosphate D-mannose + G00148 <=> Dolichyl phosphate + G00149 (R05922, EC 2.4.1.-). Catalysed by GPI mannosyltransferase 3: PIGB (104130780).
Step 8: (GlcN)1 (Ino(acyl)-P)1 (Man)3 (EtN)1 (P)1 <=> (GlcN)1 (Ino(acyl)-P)1 (Man)3 (EtN)2 (P)2. Phosphatidylethanolamine + G00149 <=> 1,2-Diacyl-sn-glycerol + G13044 (R08107, EC 2.7.-.-). Catalysed by GPI ethanolamine phosphate transferase 2/3 subunit F: PIGF (104123424); GPI ethanolamine phosphate transferase 3 subunit O: PIGO (104133885).
Step 9: (GlcN)1 (Ino(acyl)-P)1 (Man)3 (EtN)2 (P)2 <=> (GlcN)1 (Ino(acyl)-P)1 (Man)3 (EtN)3 (P)3. Phosphatidylethanolamine + G13044 <=> 1,2-Diacyl-sn-glycerol + G13152 (R12702, EC 2.7.-.-). Catalysed by GPI ethanolamine phosphate transferase 2/3 subunit F: PIGF; ethanolamine phosphate transferase 2 subunit G: PIGG (104124488).

## Gluconeogenesis, oxaloacetate => fructose-6P (module M00003, complete in this genome)
Step 1: Oxaloacetate <=> Phosphoenolpyruvate. GTP + Oxaloacetate <=> GDP + Phosphoenolpyruvate + CO2 (R00431, EC 4.1.1.32). Catalysed by phosphoenolpyruvate carboxykinase (GTP): PCK1 (104132180). Alternatively: ITP + Oxaloacetate <=> IDP + Phosphoenolpyruvate + CO2 (R00726, EC 4.1.1.32). Catalysed by phosphoenolpyruvate carboxykinase (GTP): PCK1.
Step 2: Phosphoenolpyruvate <=> 2-Phospho-D-glycerate. Reaction R00658 (ENO2, ENO1, ENO4), as in step 9 of module M00001.
Step 3: 2-Phospho-D-glycerate <=> 3-Phospho-D-glycerate. Reaction R01518 (PGAM1, BPGM), as in step 8 of module M00001.
Step 4: 3-Phospho-D-glycerate <=> 3-Phospho-D-glyceroyl phosphate. Reaction R01512 (PGK1), as in step 7 of module M00001.
Step 5: 3-Phospho-D-glyceroyl phosphate <=> D-Glyceraldehyde 3-phosphate. Reaction R01061 (GAPDH), as in step 6 of module M00001.
Step 6: D-Glyceraldehyde 3-phosphate <=> Glycerone phosphate. Reaction R01015 (TPI1), as in step 5 of module M00001.
Step 7: Glycerone phosphate + D-Glyceraldehyde 3-phosphate <=> D-Fructose 1,6-bisphosphate. Reaction R01068 (104127484, ALDOC, ALDOB), as in step 4 of module M00001.
Step 8: D-Fructose 1,6-bisphosphate <=> D-Fructose 6-phosphate. D-Fructose 1,6-bisphosphate + H2O <=> D-Fructose 6-phosphate + Orthophosphate (R00762, EC 3.1.3.11). Catalysed by fructose-1,6-bisphosphatase I: 104125929, 104126004.

## N-glycan biosynthesis, complex type (module M00075, complete in this genome)
Step 1: (GlcNAc)3 (Man)5 (Asn)1 <=> (GlcNAc)3 (Man)3 (Asn)1. G00013 + 2 H2O <=> G00014 + 2 alpha-D-Mannose (R05984, EC 3.2.1.114). Catalysed by alpha-mannosidase II: MAN2A2 (104133484), MAN2A1 (104135037).
Step 2: (GlcNAc)3 (Man)3 (Asn)1 <=> (GlcNAc)4 (Man)3 (Asn)1. UDP-N-acetyl-D-glucosamine + G00014 <=> UDP + G00015 (R05985, EC 2.4.1.143). Catalysed by alpha-1,6-mannosyl-glycoprotein beta-1,2-N-acetylglucosaminyltransferase: MGAT2 (104135015).
Step 3: (GlcNAc)4 (Man)3 (Asn)1 <=> (GlcNAc)5 (Man)3 (Asn)1. UDP-N-acetyl-D-glucosamine + G00015 <=> UDP + G00019 (R05986, EC 2.4.1.144). Catalysed by beta-1,4-mannosyl-glycoprotein beta-1,4-N-acetylglucosaminyltransferase: MGAT3 (104134240).
Step 4: From the product of step 2: (GlcNAc)4 (Man)3 (Asn)1 <=> (GlcNAc)5 (Man)3 (Asn)1. UDP-N-acetyl-D-glucosamine + G00015 <=> UDP + G00020 (R05987, EC 2.4.1.145). Catalysed by alpha-1,3-mannosylglycoprotein beta-1,4-N-acetylglucosaminyltransferase A/B: MGAT4B (104123593), MGAT4A (104125235), MGAT4D (104131259).
Step 5: (GlcNAc)5 (Man)3 (Asn)1 <=> (GlcNAc)6 (Man)3 (Asn)1. UDP-N-acetyl-D-glucosamine + G00020 <=> UDP + G00021 (R05991, EC 2.4.1.155). Catalysed by alpha-1,3(6)-mannosylglycoprotein beta-1,6-N-acetyl-glucosaminyltransferase: MGAT5 (104129527); mannosyl alpha-1,6-glycoprotein beta-1,6-N-acetyl-glucosaminyltransferase, isozyme B: MGAT5B (104125302).
Step 6: (GlcNAc)6 (Man)3 (Asn)1 <=> (GlcNAc)7 (Man)3 (Asn)1. UDP-N-acetyl-D-glucosamine + G00021 <=> UDP + G00022 (R05992, EC 2.4.1.201). Catalysed by alpha-1,3-mannosylglycoprotein beta-1,4-N-acetylglucosaminyltransferase C: 104121996, MGAT4C (104132945).
Step 7: From the product of step 2: (GlcNAc)4 (Man)3 (Asn)1 <=> Core fucose. GDP-L-fucose + G00015 <=> GDP + Core fucose (R05988, EC 2.4.1.68). Catalysed by glycoprotein 6-alpha-L-fucosyltransferase: FUT8 (104134058).
Step 8: Core fucose <=> (Gal)2 (GlcNAc)4 (LFuc)1 (Man)3 (Asn)1. 2 UDP-D-galactose + Core fucose <=> 2 UDP + G00017 (R05989, EC 2.4.1.38). Catalysed by beta-1,4-galactosyltransferase 2: B4GALT2 (104125508); beta-1,4-galactosyltransferase 3: B4GALT3 (104126496).
Step 9: (Gal)2 (GlcNAc)4 (LFuc)1 (Man)3 (Asn)1 <=> DS 3. 2 CMP-N-acetylneuraminate + G00017 <=> 2 CMP + DS 3 (R05990, EC 2.4.3.1). Catalysed by beta-galactoside alpha-2,6-sialyltransferase (sialyltransferase 1): ST6GAL1 (104135489).

## Adenine ribonucleotide degradation, AMP => Urate (module M00958, complete in this genome)
Step 1: AMP <=> IMP. AMP + H2O <=> IMP + Ammonia (R00181, EC 3.5.4.6). Catalysed by AMP deaminase: AMPD3 (104123179), AMPD1 (104126806), AMPD2 (104127760).
Step 2: IMP <=> Inosine. IMP + H2O <=> Inosine + Orthophosphate (R01126, EC 3.1.3.5). Catalysed by 5'-nucleotidase: NT5M (104123096), 104124912, NT5C (104125327), NT5C2 (104125599), 104128941, NT5C1A (104134976); 5'-nucleotidase: NT5E (104135175).
Step 3: From the substrate of step 1: AMP <=> Adenosine. AMP + H2O <=> Adenosine + Orthophosphate (R00183, EC 3.1.3.5). Catalysed by 5'-nucleotidase: NT5M, 104124912, NT5C, NT5C2, 104128941, NT5C1A; 5'-nucleotidase: NT5E.
Step 4: Adenosine <=> Inosine. Adenosine + H2O <=> Inosine + Ammonia (R01560, EC 3.5.4.4). Catalysed by adenosine deaminase: ADA (104124958); purine-nucleoside/S-methyl-5'-thioadenosine phosphorylase / adenosine deaminase: LACC1 (104133421); adenosine deaminase CECR1: ADA2 (104134382).
Step 5: Inosine <=> Hypoxanthine. Inosine + Orthophosphate <=> Hypoxanthine + alpha-D-Ribose 1-phosphate (R01863, EC 2.4.2.1). Catalysed by purine-nucleoside phosphorylase: PNP (104130294); purine-nucleoside/S-methyl-5'-thioadenosine phosphorylase / adenosine deaminase: LACC1.
Step 6: Hypoxanthine <=> Xanthine. Hypoxanthine + NAD+ + H2O <=> Xanthine + NADH + H+ (R01768, EC 1.17.1.4). Catalysed by xanthine dehydrogenase/oxidase: XDH (104134615). Alternatively: Hypoxanthine + Oxygen + H2O <=> Xanthine + Hydrogen peroxide (R01769, EC 1.17.3.2). Catalysed by xanthine dehydrogenase/oxidase: XDH.
Step 7: Xanthine <=> Urate. Xanthine + NAD+ + H2O <=> Urate + NADH + H+ (R02103, EC 1.17.1.4). Catalysed by xanthine dehydrogenase/oxidase: XDH. Alternatively: Xanthine + H2O + Oxygen <=> Urate + Hydrogen peroxide (R02107, EC 1.17.3.2). Catalysed by xanthine dehydrogenase/oxidase: XDH.

## Deoxyribonucleotide biosynthesis, ADP/GDP/CDP/UDP => dATP/dGTP/dCTP/dUTP (module M00053, complete in this genome)
Step 1: ADP <=> dADP. dADP + Thioredoxin disulfide + H2O <=> Thioredoxin + ADP (R02017, EC 1.17.4.1). Catalysed by ribonucleoside-diphosphate reductase subunit M1: RRM1 (104122179); ribonucleoside-diphosphate reductase subunit M2: RRM2B (104125884), RRM2 (104127145).
Step 2: dADP <=> dATP. ATP + dADP <=> ADP + dATP (R01137, EC 2.7.4.6). Catalysed by nucleoside-diphosphate kinase: 104125423, NME2 (104125424), NME7 (104126042), 104127258, NME3 (104127398), NME6 (104130455); adenylate/nucleoside-diphosphate kinase: AK9 (104131571).
Step 3: New starting compound: GDP <=> dGDP. dGDP + Thioredoxin disulfide + H2O <=> GDP + Thioredoxin (R02019, EC 1.17.4.1). Catalysed by ribonucleoside-diphosphate reductase subunit M1: RRM1; ribonucleoside-diphosphate reductase subunit M2: RRM2B, RRM2.
Step 4: dGDP <=> dGTP. ATP + dGDP <=> ADP + dGTP (R01857, EC 2.7.4.6). Catalysed by nucleoside-diphosphate kinase: 104125423, NME2, NME7, 104127258, NME3, NME6; adenylate/nucleoside-diphosphate kinase: AK9.
Step 5: New starting compound: CDP <=> dCDP. dCDP + Thioredoxin disulfide + H2O <=> Thioredoxin + CDP (R02024, EC 1.17.4.1). Catalysed by ribonucleoside-diphosphate reductase subunit M1: RRM1; ribonucleoside-diphosphate reductase subunit M2: RRM2B, RRM2.
Step 6: dCDP <=> dCTP. ATP + dCDP <=> ADP + dCTP (R02326, EC 2.7.4.6). Catalysed by nucleoside-diphosphate kinase: 104125423, NME2, NME7, 104127258, NME3, NME6; adenylate/nucleoside-diphosphate kinase: AK9.
Step 7: New starting compound: UDP <=> dUDP. dUDP + Thioredoxin disulfide + H2O <=> Thioredoxin + UDP (R02018, EC 1.17.4.1). Catalysed by ribonucleoside-diphosphate reductase subunit M1: RRM1; ribonucleoside-diphosphate reductase subunit M2: RRM2B, RRM2.
Step 8: dUDP <=> dUTP. ATP + dUDP <=> ADP + dUTP (R02331, EC 2.7.4.6). Catalysed by nucleoside-diphosphate kinase: 104125423, NME2, NME7, 104127258, NME3, NME6; adenylate/nucleoside-diphosphate kinase: AK9.

## Glucuronate pathway (uronate pathway) (module M00014, complete in this genome)
Step 1: UDP-glucose <=> UDP-glucuronate. UDP-glucose + H2O + 2 NAD+ <=> UDP-glucuronate + 2 NADH + 2 H+ (R00286, EC 1.1.1.22). Catalysed by UDPglucose 6-dehydrogenase: UGDH (104128473).
Step 2: UDP-glucuronate <=> beta-D-Glucuronoside. UDP-glucuronate + ROH <=> UDP + beta-D-Glucuronoside (R01383, EC 2.4.1.17). Catalysed by glucuronosyltransferase: 104122539, 104122551, UGT2B17 (104135543).
Step 3: beta-D-Glucuronoside <=> D-Glucuronate. H2O + beta-D-Glucuronoside <=> D-Glucuronate + Alcohol (R01478, EC 3.2.1.31). Catalysed by beta-glucuronidase: GUSB (104131919); klotho: KL (104131371).
Step 4: D-Glucuronate <=> L-Gulonate. L-Gulonate + NADP+ <=> D-Glucuronate + NADPH + H+ (R01481, EC 1.1.1.2). Catalysed by alcohol dehydrogenase (NADP+): AKR1A1 (104126259).
Step 5: L-Gulonate <=> 3-Dehydro-L-gulonate. L-Gulonate + NAD+ <=> 3-Dehydro-L-gulonate + NADH + H+ (R02640, EC 1.1.1.45). Catalysed by L-gulonate 3-dehydrogenase: CRYL1 (104134722).
Step 6: 3-Dehydro-L-gulonate <=> L-Xylulose. Reaction R01905.
Step 7: L-Xylulose <=> Xylitol. Xylitol + NADP+ <=> L-Xylulose + NADPH + H+ (R01904, EC 1.1.1.10). Catalysed by L-xylulose reductase: DCXR (104131244).
Step 8: Xylitol <=> D-Xylulose. Xylitol + NAD+ <=> D-Xylulose + NADH + H+ (R01896, EC 1.1.1.14). Catalysed by L-iditol 2-dehydrogenase: SORD (104130688).
Step 9: D-Xylulose <=> D-Xylulose 5-phosphate. ATP + D-Xylulose <=> ADP + D-Xylulose 5-phosphate (R01639, EC 2.7.1.17). Catalysed by xylulokinase: XYLB (104130995).

## Heparan sulfate degradation (module M00078, complete in this genome)
Step 1: Heparan sulfate <=> (GlcA)2 (GlcN)1 (GlcNAc)1 (LIdoA)1 (S)4. Heparan sulfate + H2O <=> Heparan sulfate + G13034 (R07811, EC 3.2.1.166, 3.2.1.-). Catalysed by heparanase: HPSE (104127343); heparanase 2: HPSE2 (104129081).
Step 2: (GlcA)2 (GlcN)1 (GlcNAc)1 (LIdoA)1 (S)4 <=> (GlcA)2 (GlcN)1 (GlcNAc)1 (LIdoA)1 (S)3. G13034 + H2O <=> G13035 + Sulfate (R07812, EC 3.1.6.13). Catalysed by iduronate 2-sulfatase: IDS (104124077).
Step 3: (GlcA)2 (GlcN)1 (GlcNAc)1 (LIdoA)1 (S)3 <=> (GlcA)2 (GlcN)1 (GlcNAc)1 (S)3. G13035 + H2O <=> G13036 + L-Iduronic acid (R07813, EC 3.2.1.76). Catalysed by L-iduronidase: IDUA (104126428).
Step 4: (GlcA)2 (GlcN)1 (GlcNAc)1 (S)3 <=> (GlcA)2 (GlcN)1 (GlcNAc)1 (S)2. G13036 + H2O <=> G13037 + Sulfate (R07814, EC 3.10.1.1). Catalysed by N-sulfoglucosamine sulfohydrolase: SGSH (104130619).
Step 5: (GlcA)2 (GlcN)1 (GlcNAc)1 (S)2 <=> (GlcA)2 (GlcNAc)2 (S)2. Acetyl-CoA + G13037 <=> CoA + G13038 (R07815, EC 2.3.1.78). Catalysed by heparan-alpha-glucosaminide N-acetyltransferase: HGSNAT (104135512).
Step 6: (GlcA)2 (GlcNAc)2 (S)2 <=> (GlcA)2 (GlcNAc)1 (S)2. G13038 + H2O <=> G13039 + N-Acetyl-D-glucosamine (R07816, EC 3.2.1.50). Catalysed by alpha-N-acetylglucosaminidase: NAGLU (104135082).
Step 7: (GlcA)2 (GlcNAc)1 (S)2 <=> (GlcA)2 (GlcNAc)1 (S)1. Reaction R07817.
Step 8: (GlcA)2 (GlcNAc)1 (S)1 <=> (GlcA)1 (GlcNAc)1 (S)1. G13040 + H2O <=> G09660 + D-Glucuronate (R07818, EC 3.2.1.31). Catalysed by beta-glucuronidase: GUSB.
Step 9: (GlcA)1 (GlcNAc)1 (S)1 <=> (GlcA)1 (GlcNAc)1. G09660 + H2O <=> G02632 + Sulfate (R07819, EC 3.1.6.14). Catalysed by N-acetylglucosamine-6-sulfatase: GNS (104122208).

## beta-Oxidation, peroxisome, VLCFA (module M00861, complete in this genome)
Step 1: (6Z,9Z,12Z,15Z,18Z,21Z)-Tetracosahexaenoyl-CoA => (2E,6Z,9Z,12Z,15Z,18Z,21Z)-Tetracosaheptaenoyl-CoA. (6Z,9Z,12Z,15Z,18Z,21Z)-Tetracosahexaenoyl-CoA + Oxygen <=> (2E,6Z,9Z,12Z,15Z,18Z,21Z)-Tetracosaheptaenoyl-CoA + Hydrogen peroxide (R07934, EC 1.3.3.6). Catalysed by acyl-CoA oxidase: ACOX1, ACOX3.
Step 2: (2E,6Z,9Z,12Z,15Z,18Z,21Z)-Tetracosaheptaenoyl-CoA => (3R,6Z,9Z,12Z,15Z,18Z,21Z)-3-Hydroxytetracosahexaenoyl-CoA. (3R,6Z,9Z,12Z,15Z,18Z,21Z)-3-Hydroxytetracosahexaenoyl-CoA <=> (2E,6Z,9Z,12Z,15Z,18Z,21Z)-Tetracosaheptaenoyl-CoA + H2O (R07935, EC 4.2.1.119). Catalysed by (3R)-3-hydroxyacyl-CoA dehydrogenase / 3a,7a,12a-trihydroxy-5b-cholest-24-enoyl-CoA hydratase / enoyl-CoA hydratase 2: HSD17B4 (104122491).
Step 3: (3R,6Z,9Z,12Z,15Z,18Z,21Z)-3-Hydroxytetracosahexaenoyl-CoA => (6Z,9Z,12Z,15Z,18Z,21Z)-3-Oxotetracosahexaenoyl-CoA. (3R,6Z,9Z,12Z,15Z,18Z,21Z)-3-Hydroxytetracosahexaenoyl-CoA + NAD+ <=> (6Z,9Z,12Z,15Z,18Z,21Z)-3-Oxotetracosahexaenoyl-CoA + NADH + H+ (R07936, EC 1.1.1.-). Catalysed by (3R)-3-hydroxyacyl-CoA dehydrogenase / 3a,7a,12a-trihydroxy-5b-cholest-24-enoyl-CoA hydratase / enoyl-CoA hydratase 2: HSD17B4.
Step 4: (6Z,9Z,12Z,15Z,18Z,21Z)-3-Oxotetracosahexaenoyl-CoA => (4Z,7Z,10Z,13Z,16Z,19Z)-Docosahexaenoyl-CoA. (4Z,7Z,10Z,13Z,16Z,19Z)-Docosahexaenoyl-CoA + Acetyl-CoA <=> CoA + (6Z,9Z,12Z,15Z,18Z,21Z)-3-Oxotetracosahexaenoyl-CoA (R07937, EC 2.3.1.16, 2.3.1.176). Catalysed by acetyl-CoA acyltransferase 1: ACAA1; sterol carrier protein 2: SCP2 (104131500).
Step 5: New starting compound: (6Z,9Z,12Z,15Z,18Z)-Tetracosapentaenoyl-CoA => (2E,6Z,9Z,12Z,15Z,18Z)-Tetracosahexaenoyl-CoA. (6Z,9Z,12Z,15Z,18Z)-Tetracosapentaenoyl-CoA + Oxygen <=> (2E,6Z,9Z,12Z,15Z,18Z)-Tetracosahexaenoyl-CoA + Hydrogen peroxide (R07950, EC 1.3.3.6). Catalysed by acyl-CoA oxidase: ACOX1, ACOX3.
Step 6: (2E,6Z,9Z,12Z,15Z,18Z)-Tetracosahexaenoyl-CoA => (3R,6Z,9Z,12Z,15Z,18Z)-3-Hydroxytetracosapentaenoyl-CoA. (3R,6Z,9Z,12Z,15Z,18Z)-3-Hydroxytetracosapentaenoyl-CoA <=> (2E,6Z,9Z,12Z,15Z,18Z)-Tetracosahexaenoyl-CoA + H2O (R07951, EC 4.2.1.119). Catalysed by (3R)-3-hydroxyacyl-CoA dehydrogenase / 3a,7a,12a-trihydroxy-5b-cholest-24-enoyl-CoA hydratase / enoyl-CoA hydratase 2: HSD17B4.
Step 7: (3R,6Z,9Z,12Z,15Z,18Z)-3-Hydroxytetracosapentaenoyl-CoA => (6Z,9Z,12Z,15Z,18Z)-3-Oxotetracosapentaenoyl-CoA. (3R,6Z,9Z,12Z,15Z,18Z)-3-Hydroxytetracosapentaenoyl-CoA + NAD+ <=> (6Z,9Z,12Z,15Z,18Z)-3-Oxotetracosapentaenoyl-CoA + NADH + H+ (R07952, EC 1.1.1.-). Catalysed by (3R)-3-hydroxyacyl-CoA dehydrogenase / 3a,7a,12a-trihydroxy-5b-cholest-24-enoyl-CoA hydratase / enoyl-CoA hydratase 2: HSD17B4.
Step 8: (6Z,9Z,12Z,15Z,18Z)-3-Oxotetracosapentaenoyl-CoA => (4Z,7Z,10Z,13Z,16Z)-Docosapentaenoyl-CoA. (4Z,7Z,10Z,13Z,16Z)-Docosapentaenoyl-CoA + Acetyl-CoA <=> CoA + (6Z,9Z,12Z,15Z,18Z)-3-Oxotetracosapentaenoyl-CoA (R07953, EC 2.3.1.16, 2.3.1.176). Catalysed by acetyl-CoA acyltransferase 1: ACAA1; sterol carrier protein 2: SCP2.

## beta-Oxidation, peroxisome, tri/dihydroxycholestanoyl-CoA => choloyl/chenodeoxycholoyl-CoA (module M00862, complete in this genome)
Step 1: (25S)-3alpha,7alpha,12alpha-Trihydroxy-5beta-cholestan-26-oyl-CoA <=> (24E)-3alpha,7alpha,12alpha-Trihydroxy-5beta-cholest-24-enoyl-CoA. (25S)-3alpha,7alpha,12alpha-Trihydroxy-5beta-cholestan-26-oyl-CoA + Acceptor <=> (24E)-3alpha,7alpha,12alpha-Trihydroxy-5beta-cholest-24-enoyl-CoA + Reduced acceptor (R08735, EC 1.17.99.3). Catalysed by 3alpha,7alpha,12alpha-trihydroxy-5beta-cholestanoyl-CoA 24-hydroxylase: ACOX2 (104134791).
Step 2: (24E)-3alpha,7alpha,12alpha-Trihydroxy-5beta-cholest-24-enoyl-CoA <=> (24R,25R)-3alpha,7alpha,12alpha,24-Tetrahydroxy-5beta-cholestanoyl-CoA. (24R,25R)-3alpha,7alpha,12alpha,24-Tetrahydroxy-5beta-cholestanoyl-CoA <=> (24E)-3alpha,7alpha,12alpha-Trihydroxy-5beta-cholest-24-enoyl-CoA + H2O (R04813, EC 4.2.1.107). Catalysed by (3R)-3-hydroxyacyl-CoA dehydrogenase / 3a,7a,12a-trihydroxy-5b-cholest-24-enoyl-CoA hydratase / enoyl-CoA hydratase 2: HSD17B4.
Step 3: (24R,25R)-3alpha,7alpha,12alpha,24-Tetrahydroxy-5beta-cholestanoyl-CoA <=> 3alpha,7alpha,12alpha-Trihydroxy-5beta-24-oxocholestanoyl-CoA. (24R,25R)-3alpha,7alpha,12alpha,24-Tetrahydroxy-5beta-cholestanoyl-CoA + NAD+ <=> 3alpha,7alpha,12alpha-Trihydroxy-5beta-24-oxocholestanoyl-CoA + NADH + H+ (R04812, EC 1.1.1.-). Catalysed by (3R)-3-hydroxyacyl-CoA dehydrogenase / 3a,7a,12a-trihydroxy-5b-cholest-24-enoyl-CoA hydratase / enoyl-CoA hydratase 2: HSD17B4.
Step 4: 3alpha,7alpha,12alpha-Trihydroxy-5beta-24-oxocholestanoyl-CoA <=> Choloyl-CoA. Propanoyl-CoA + Choloyl-CoA <=> CoA + 3alpha,7alpha,12alpha-Trihydroxy-5beta-24-oxocholestanoyl-CoA (R03719, EC 2.3.1.176). Catalysed by sterol carrier protein 2: SCP2.
Step 5: New starting compound: (25S)-3alpha,7alpha-Dihydroxy-5beta-cholestanoyl-CoA <=> (24E)-3alpha,7alpha-Dihydroxy-5beta-cholest-24-enoyl-CoA. (25S)-3alpha,7alpha-Dihydroxy-5beta-cholestanoyl-CoA + Acceptor <=> (24E)-3alpha,7alpha-Dihydroxy-5beta-cholest-24-enoyl-CoA + Reduced acceptor (R08740, EC 1.17.99.3). Catalysed by 3alpha,7alpha,12alpha-trihydroxy-5beta-cholestanoyl-CoA 24-hydroxylase: ACOX2.
Step 6: (24E)-3alpha,7alpha-Dihydroxy-5beta-cholest-24-enoyl-CoA <=> (24R,25R)-3alpha,7alpha,24-Trihydroxy-5beta-cholestanoyl-CoA. (24E)-3alpha,7alpha-Dihydroxy-5beta-cholest-24-enoyl-CoA + H2O <=> (24R,25R)-3alpha,7alpha,24-Trihydroxy-5beta-cholestanoyl-CoA (R04809, EC 4.2.1.107). Catalysed by (3R)-3-hydroxyacyl-CoA dehydrogenase / 3a,7a,12a-trihydroxy-5b-cholest-24-enoyl-CoA hydratase / enoyl-CoA hydratase 2: HSD17B4.
Step 7: (24R,25R)-3alpha,7alpha,24-Trihydroxy-5beta-cholestanoyl-CoA <=> 3alpha,7alpha-Dihydroxy-5beta-24-oxocholestanoyl-CoA. (24R,25R)-3alpha,7alpha,24-Trihydroxy-5beta-cholestanoyl-CoA + NAD+ <=> 3alpha,7alpha-Dihydroxy-5beta-24-oxocholestanoyl-CoA + NADH + H+ (R04810, EC 1.1.1.-). Catalysed by (3R)-3-hydroxyacyl-CoA dehydrogenase / 3a,7a,12a-trihydroxy-5b-cholest-24-enoyl-CoA hydratase / enoyl-CoA hydratase 2: HSD17B4.
Step 8: 3alpha,7alpha-Dihydroxy-5beta-24-oxocholestanoyl-CoA <=> Chenodeoxycholoyl-CoA. Propanoyl-CoA + Chenodeoxycholoyl-CoA <=> CoA + 3alpha,7alpha-Dihydroxy-5beta-24-oxocholestanoyl-CoA (R04811, EC 2.3.1.176). Catalysed by sterol carrier protein 2: SCP2.

## Ubiquinone biosynthesis, eukaryotes, 4-hydroxybenzoate + polyprenyl-PP => ubiquinone (module M00128, complete in this genome)
Step 1: 4-Hydroxybenzoate + all-trans-Polyprenyl diphosphate <=> 4-Hydroxy-3-polyprenylbenzoate. all-trans-Polyprenyl diphosphate + 4-Hydroxybenzoate <=> 4-Hydroxy-3-polyprenylbenzoate + Diphosphate (R05000, EC 2.5.1.39). Catalysed by 4-hydroxybenzoate polyprenyltransferase: COQ2 (104127342).
Step 2: 4-Hydroxy-3-polyprenylbenzoate <=> 3,4-Dihydroxy-5-polyprenylbenzoate. 4-Hydroxy-3-polyprenylbenzoate + 2 Reduced [2Fe-2S] ferredoxin + Oxygen + 2 H+ <=> 3,4-Dihydroxy-5-polyprenylbenzoate + 2 Oxidized [2Fe-2S] ferredoxin + H2O (R08770, EC 1.14.15.45). Catalysed by 4-hydroxy-3-polyprenylbenzoate 5-hydroxylase / 2-methoxy-6-polyprenylphenol 4-hydroxylase: COQ6 (104133242).
Step 3: 3,4-Dihydroxy-5-polyprenylbenzoate <=> 3-Methoxy-4-hydroxy-5-polyprenylbenzoate. 3,4-Dihydroxy-5-polyprenylbenzoate + S-Adenosyl-L-methionine <=> 3-Methoxy-4-hydroxy-5-polyprenylbenzoate + S-Adenosyl-L-homocysteine (R08771, EC 2.1.1.114). Catalysed by polyprenyldihydroxybenzoate methyltransferase / 3-demethylubiquinol 3-O-methyltransferase: COQ3 (104135397).
Step 4: 3-Methoxy-4-hydroxy-5-polyprenylbenzoate <=> 2-Polyprenyl-6-methoxyphenol. 3-Methoxy-4-hydroxy-5-polyprenylbenzoate <=> 2-Polyprenyl-6-methoxyphenol + CO2 (R08772, EC 4.1.1.130). Catalysed by 4-hydroxy-3-methoxy-5-polyprenylbenzoate decarboxylase: COQ4 (104122268).
Step 5: 2-Polyprenyl-6-methoxyphenol <=> 2-Methoxy-6-all-trans-polyprenyl-1,4-benzoquinol. 2-Polyprenyl-6-methoxyphenol + 2 Reduced [2Fe-2S] ferredoxin + Oxygen + 2 H+ <=> 2-Methoxy-6-all-trans-polyprenyl-1,4-benzoquinol + 2 Oxidized [2Fe-2S] ferredoxin + H2O (R13426, EC 1.14.15.46). Catalysed by 4-hydroxy-3-polyprenylbenzoate 5-hydroxylase / 2-methoxy-6-polyprenylphenol 4-hydroxylase: COQ6.
Step 6: 2-Methoxy-6-all-trans-polyprenyl-1,4-benzoquinol <=> 5-Methoxy-2-methyl-3-(all-trans-polyprenyl)benzene-1,4-diol. S-Adenosyl-L-methionine + 2-Methoxy-6-all-trans-polyprenyl-1,4-benzoquinol <=> S-Adenosyl-L-homocysteine + 5-Methoxy-2-methyl-3-(all-trans-polyprenyl)benzene-1,4-diol (R09737, EC 2.1.1.201). Catalysed by 2-methoxy-6-polyprenyl-1,4-benzoquinol methylase: COQ5 (104129855).
Step 7: 5-Methoxy-2-methyl-3-(all-trans-polyprenyl)benzene-1,4-diol => 2-Polyprenyl-3-methyl-6-methoxy-1,4-benzoquinone. Reaction R13456.
Step 8: 2-Polyprenyl-3-methyl-6-methoxy-1,4-benzoquinone <=> 2-Polyprenyl-3-methyl-5-hydroxy-6-methoxy-1,4-benzoquinone. 2-Polyprenyl-3-methyl-6-methoxy-1,4-benzoquinone + NADH + Oxygen <=> 2-Polyprenyl-3-methyl-5-hydroxy-6-methoxy-1,4-benzoquinone + NAD+ + H2O (R13408, EC 1.14.13.253). Catalysed by 3-demethoxyubiquinone 3-hydroxylase (NADH): COQ7 (104135875).
Step 9: 2-Polyprenyl-3-methyl-5-hydroxy-6-methoxy-1,4-benzoquinone <=> Ubiquinone. 2-Polyprenyl-3-methyl-5-hydroxy-6-methoxy-1,4-benzoquinone + S-Adenosyl-L-methionine <=> Ubiquinone + S-Adenosyl-L-homocysteine (R08781, EC 2.1.1.64). Catalysed by polyprenyldihydroxybenzoate methyltransferase / 3-demethylubiquinol 3-O-methyltransferase: COQ3.

## Ascorbate biosynthesis, animals, glucose-1P => ascorbate (module M00129, complete in this genome)
Step 1: D-Glucose 1-phosphate <=> UDP-glucose. UTP + D-Glucose 1-phosphate <=> Diphosphate + UDP-glucose (R00289, EC 2.7.7.9). Catalysed by UTP--glucose-1-phosphate uridylyltransferase: UGP2 (104129119).
Step 2: UDP-glucose <=> UDP-glucuronate. Reaction R00286 (UGDH), as in step 1 of module M00014.
Step 3: UDP-glucuronate <=> beta-D-Glucuronoside. Reaction R01383 (104122539, 104122551, UGT2B17), as in step 2 of module M00014.
Step 4: beta-D-Glucuronoside <=> D-Glucuronate. Reaction R01478 (GUSB, KL), as in step 3 of module M00014.
Step 5: D-Glucuronate <=> L-Gulonate. Reaction R01481 (AKR1A1), as in step 4 of module M00014.
Step 6: L-Gulonate <=> L-Gulono-1,4-lactone. L-Gulono-1,4-lactone + H2O <=> L-Gulonate (R02933, EC 3.1.1.17). Catalysed by gluconolactonase: 104125075, 104125211.
Step 7: L-Gulono-1,4-lactone => Ascorbate. L-Gulono-1,4-lactone + Oxygen <=> L-xylo-Hexulonolactone + Hydrogen peroxide (R03184, EC 1.1.3.8). Catalysed by L-gulonolactone oxidase: 104132031. Then: Ascorbate <=> L-xylo-Hexulonolactone (R00647). Non-enzymatic. Alternatively: L-Gulono-1,4-lactone + Oxygen <=> Ascorbate + Hydrogen peroxide (R10053, EC 1.1.3.8). Catalysed by L-gulonolactone oxidase: 104132031.

## Steroid hormone biosynthesis, cholesterol => pregnenolone => progesterone (module M00107, complete in this genome)
Step 1: Cholesterol <=> 20alpha-Hydroxycholesterol. Cholesterol + Oxygen + 2 H+ + 2 Reduced adrenal ferredoxin <=> 20alpha-Hydroxycholesterol + H2O + 2 Oxidized adrenal ferredoxin (R01454, EC 1.14.15.6). Catalysed by cholesterol monooxygenase (side-chain-cleaving): 104130717.
